Unconfirmed_Organism:___SEED_model (rprops/Ramlibacter--CW): genome-scale metabolic model of an organism or community that the file does not name
File Bacteroidetes_bin1.MM.sbml in the GitHub repository rprops/Ramlibacter--CW.

The model has 785 reactions, 1050 metabolites and 380 genes. Metabolites by compartment: cytosol_0 982, extracellular_0 68.
The model file names no subsystems; reactions are grouped by the subsystem or pathway that their identifiers have in BiGG, VMH, KEGG or MetaCyc, so a group may be only a fragment of its pathway.

Subsystems (reactions, genes):
- Reactions with no subsystem: 221, 128
- Transport: 36, 24
- Exchange and demand reactions: 35, 0
- Purine metabolism: 33, 28
- Pyrimidine metabolism: 30, 28
- Fatty acid biosynthesis: 23, 7
- Pentose and glucuronate interconversions: 17, 19
- Phenylalanine, tyrosine and tryptophan biosynthesis: 17, 16
- Histidine metabolism: 15, 16
- Glycine, serine and threonine metabolism: 15, 16
- Arginine and proline metabolism: 14, 12
- Glycolysis / Gluconeogenesis: 12, 15
- Fatty acid elongation: 12, 3
- Amino sugar and nucleotide sugar metabolism: 12, 16
- Porphyrin and chlorophyll metabolism: 11, 10
- Valine, leucine and isoleucine biosynthesis: 10, 6
- Pantothenate and CoA biosynthesis: 9, 6
- Lipopolysaccharide biosynthesis: 9, 8
- Vitamin B6 metabolism: 8, 5
- Citrate cycle (TCA cycle): 8, 8
- Tryptophan metabolism: 8, 5
- Galactose metabolism: 8, 8
- Cysteine and methionine metabolism: 8, 9
- Fructose and mannose metabolism: 7, 7
- Starch and sucrose metabolism: 7, 8
- Streptomycin biosynthesis: 7, 12
- Terpenoid backbone biosynthesis: 7, 6
- Valine, leucine and isoleucine degradation: 7, 5
- Pentose phosphate pathway: 7, 8
- Alanine, aspartate and glutamate metabolism: 7, 9
- Folate biosynthesis: 6, 5
- Primary bile acid biosynthesis: 6, 4
- Nicotinate and nicotinamide metabolism: 6, 5
- Glycerophospholipid metabolism: 6, 4
- Pyruvate metabolism: 6, 7
- Methane metabolism: 5, 6
- Phenylalanine metabolism: 5, 8
- beta-Alanine metabolism: 5, 6
- Geraniol degradation: 5, 4
- Naphthalene degradation: 5, 1
- Sphingolipid metabolism: 4, 3
- Atrazine degradation: 4, 2
- Riboflavin metabolism: 4, 2
- Glutathione metabolism: 4, 5
- Carotenoid biosynthesis: 3, 1
- alpha-Linolenic acid metabolism: 3, 2
- Tyrosine metabolism: 3, 2
- Glyoxylate and dicarboxylate metabolism: 3, 4
- Lysine degradation: 3, 4
- Lysine biosynthesis: 3, 2
- One carbon pool by folate: 3, 2
- Limonene and pinene degradation: 2, 1
- Ascorbate and aldarate metabolism: 2, 2
- Fatty Acid Degradation: 2, 3
- Steroid biosynthesis: 2, 1
- Carbon fixation in photosynthetic organisms: 2, 2
- Aminobenzoate degradation: 2, 2
- D-Alanine metabolism: 2, 3
- Arachidonic acid metabolism: 2, 2
- Cyanoamino acid metabolism: 2, 2
- Propanoate metabolism: 2, 2
- Drug metabolism - other enzymes: 2, 6
- Polycyclic aromatic hydrocarbon degradation: 2, 1
- adenosylcobalamin biosynthesis II (aerobic): 2, 1
- Synthesis and degradation of ketone bodies: 2, 3
- Sulfur metabolism: 2, 3
- Zeatin biosynthesis: 2, 1
- Biotin metabolism: 2, 2
- Benzoate degradation: 1, 1
- Flavone and flavonol biosynthesis: 1, 1
- superpathway of purines degradation in plants: 1, 1
- superpathway of (Kdo)2-lipid A biosynthesis: 1, 1
- Thiamine metabolism: 1, 1
- 2-deoxy-D-glucose 6-phosphate degradation: 1, 1
- pyruvate fermentation to opines: 1, 1
- D-Glutamine and D-glutamate metabolism: 1, 1
- superpathway of phospholipid biosynthesis I (bacteria): 1, 2
- Clavulanic acid biosynthesis: 1, 1
- acetyl-CoA fermentation to butanoate II: 1, 1
- Peptidoglycan biosynthesis: 1, 1
- Indole alkaloid biosynthesis: 1, 1
- superoxide radicals degradation: 1, 3
- Nitrogen metabolism: 1, 2
- Ubiquinone and other terpenoid-quinone biosynthesis: 1, 4
- Butanoate metabolism: 1, 1
- Lipid A-core biosynthesis (E. coli K-12): 1, 1
- sophoraflavanone G biosynthesis: 1, 1
- ATP biosynthesis: 1, 3
- Chloroalkane and chloroalkene degradation: 1, 4
- Penicillin and cephalosporin biosynthesis: 1, 5
- dibenzothiophene desulfurization: 1, 1
- lactose degradation II: 1, 1
- Toluene degradation: 1, 2
- Inositol phosphate metabolism: 1, 1
- enterobacterial common antigen biosynthesis: 1, 1
- aerobic respiration I (cytochrome c): 1, 1
- pyruvate fermentation to hexanol (engineered): 1, 1
- L-lysine biosynthesis V: 1, 1
- Sesquiterpenoid and triterpenoid biosynthesis: 1, 1
- Carbon fixation pathways in prokaryotes: 1, 1
- Styrene degradation: 1, 1
- Phosphonate and phosphinate metabolism: 1, 2
- superpathway of histidine, purine, and pyrimidine biosynthesis: 1, 1
- sedoheptulose bisphosphate bypass: 1, 1
- Glycosphingolipid biosynthesis - ganglio series: 1, 1
- Monoterpenoid biosynthesis: 1, 1
- Glycerolipid metabolism: 1, 1

Biomass reaction GramNegativeBiomass auto biomass: 0.135407 GTP + 0.0472019 L-Tryptophan + 0.0145154 dCTP + DNA replication + 0.00309647 Riboflavin + 0.0908319 UTP + 0.00309647 Calomide + 0.184355 L-Proline + 0.00309647 Zn2+ + 35.5403 H2O + 0.00309647 NADP + 0.00309647 Cl- + 0.179456 L-Serine + 0.00309647 10-Formyltetrahydrofolate + 0.00309647 Mg + 0.0841036 CTP + 0.0145154 dGTP + 0.00309647 Spermidine + 0.154519 L-Phenylalanine + 0.00309647 Siroheme + 0.246697 L-Arginine + 0.00309647 Tetrahydrofolate + 0.0175275 TTP + 0.200831 L-Asparagine + 0.00309647 Fe2+ + 0.010648 Phosphatidylglycerol dioctadecanoyl + RNA transcription + 0.00309647 S-Adenosyl-L-methionine + 0.50987 Glycine + 0.127801 L-Methionine + 0.285438 L-Lysine + Protein biosynthesis + 0.010648 Anteisoheptadecanoylcardiolipin (B. subtilis) + 0.00309647 Putrescine + 0.211073 L-Threonine + 0.00309647 2-Demethylmenaquinone 8 + 0.00309647 CoA + 0.219088 L-Glutamate + 0.0250106 Peptidoglycan polymer (n subunits) + 0.010648 Stearoylcardiolipin (B. subtilis) + 0.00309647 Mn2+ + 0.010648 Diisoheptadecanoylphosphatidylethanolamine + 0.00309647 FAD + 0.00309647 5-Methyltetrahydrofolate + 0.010648 Isoheptadecanoylcardiolipin (B. subtilis) + 0.00309647 K+ + 0.219088 L-Glutamine + 0.00309647 GSH + 0.010648 Dianteisoheptadecanoylphosphatidylglycerol + 0.00309647 ACP + 0.0175275 dATP + 0.375389 L-Leucine + 0.00309647 Ubiquinone-8 + 0.00309647 Menaquinone 8 + 0.00309647 Cu2+ + 0.241799 L-Isoleucine + 0.352233 L-Valine + 0.00309647 Sulfate + 0.200831 L-Aspartate + 0.010648 Diisoheptadecanoylphosphatidylglycerol + 0.00309647 Ca2+ + 0.00309647 Heme + 0.00309647 TPP + 0.010648 Dianteisoheptadecanoylphosphatidylethanolamine + 0.00309647 Pyridoxal phosphate + 0.00309647 NAD + 40.1102 ATP + 0.010648 phosphatidylethanolamine dioctadecanoyl + 0.0250106 core oligosaccharide lipid A + 0.00309647 fe3 + 0.0250106 Bactoprenyl diphosphate + 0.120677 L-Tyrosine + 0.0792636 L-Histidine + 0.427934 L-Alanine + 0.00309647 Co2+ + 0.0761465 L-Cysteine => 39.9969 Phosphate + 40 ADP + 0.0250106 Peptidoglycan polymer (n-1 subunits) + 0.00309647 apo-ACP + 0.00309647 Dimethylbenzimidazole + 0.00309647 Cobinamide + 40 H+ + 0.484604 PPi + Biomass